Reactions with no subsystem in Halothiobacillus neapolitanus c2 (part 2 of 2)
Subsystem of KBase model GCF_000024765.1, a genome-scale metabolic model of Halothiobacillus neapolitanus c2. It holds 208 reactions and 177 genes.

- NADH + H+ + 13-methyl-trans-tetra-dec-2-enoyl-ACP → NAD + 13-methyl-tetra-decanoyl-ACP in the cytosol. 13-methyl-trans-tetra-dec-2-enoyl-ACP:NAD+ oxidoreductase (A-specific) (EC 1.3.1.0), encoded by HNEAP_RS01950.
- Malonyl-acyl-carrierprotein- + 13-methyl-tetra-decanoyl-ACP → CO2 + ACP + 15-methyl-3-oxo-hexa-decanoyl-ACP in the cytosol. 13-methyl-tetra-decanoyl-ACP:malonyl-[acyl-carrier-protein] C-acyltransferase (decarboxylating) (EC 2.3.1.0), encoded by HNEAP_RS09560 and HNEAP_RS00305 and HNEAP_RS08985 and HNEAP_RS04780.
- NADPH + H+ + 15-methyl-3-oxo-hexa-decanoyl-ACP ⇌ NADP + 15-methyl-3-hydroxy-hexa-decanoyl-ACP in the cytosol. 15-methyl-3-oxo-hexa-decanoyl-ACP:NADP+ oxidoreductase (EC 1.1.1.0), encoded by HNEAP_RS08030 and HNEAP_RS09570.
- 15-methyl-3-hydroxy-hexa-decanoyl-ACP → H2O + 15-methyl-trans-hexa-dec-2-enoyl-ACP in the cytosol. 15-methyl-3-hydroxy-hexa-decanoyl-ACP hydro-lyase (EC 4.2.1.0), no gene assigned.
- NADH + H+ + 15-methyl-trans-hexa-dec-2-enoyl-ACP → NAD + 15-methyl-hexa-decanoyl-ACP in the cytosol. 15-methyl-trans-hexa-dec-2-enoyl-ACP:NAD+ oxidoreductase (A-specific) (EC 1.3.1.0), encoded by HNEAP_RS01950.
- NADPH + H+ + 4-methyl-3-oxo-pentanoyl-ACP ⇌ NADP + 4-methyl-3-hydroxy-pentanoyl-ACP in the cytosol. 4-methyl-3-oxo-pentanoyl-ACP:NADP+ oxidoreductase (EC 1.1.1.0), encoded by HNEAP_RS09570 and HNEAP_RS08030.
- NADPH + H+ + 4-methyl-3-oxo-hexanoyl-ACP ⇌ NADP + 4-methyl-3-hydroxy-hexanoyl-ACP in the cytosol. 4-methyl-3-oxo-hexanoyl-ACP:NADP+ oxidoreductase (EC 1.1.1.0), encoded by HNEAP_RS09570 and HNEAP_RS08030.
- 4-methyl-3-hydroxy-hexanoyl-ACP → H2O + 4-methyl-trans-hex-2-enoyl-ACP in the cytosol. 4-methyl-3-hydroxy-hexanoyl-ACP hydro-lyase (EC 4.2.1.0), no gene assigned.
- NADH + H+ + 4-methyl-trans-hex-2-enoyl-ACP → NAD + 4-methyl-hexanoyl-ACP in the cytosol. 4-methyl-trans-hex-2-enoyl-ACP:NAD+ oxidoreductase (A-specific) (EC 1.3.1.0), encoded by HNEAP_RS01950.
- Malonyl-acyl-carrierprotein- + 4-methyl-hexanoyl-ACP → CO2 + ACP + 6-methyl-3-oxo-octanoyl-ACP in the cytosol. 4-methyl-hexanoyl-ACP:malonyl-[acyl-carrier-protein] C-acyltransferase (decarboxylating) (EC 2.3.1.0), encoded by HNEAP_RS09560 and HNEAP_RS00305 and HNEAP_RS08985 and HNEAP_RS04780.
- NADPH + H+ + 6-methyl-3-oxo-octanoyl-ACP ⇌ NADP + 6-methyl-3-hydroxy-octanoyl-ACP in the cytosol. 6-methyl-3-oxo-octanoyl-ACP:NADP+ oxidoreductase (EC 1.1.1.0), encoded by HNEAP_RS09570 and HNEAP_RS08030.
- 6-methyl-3-hydroxy-octanoyl-ACP → H2O + 6-methyl-trans-oct-2-enoyl-ACP in the cytosol. 6-methyl-3-hydroxy-octanoyl-ACP hydro-lyase (EC 4.2.1.0), no gene assigned.
- NADH + H+ + 6-methyl-trans-oct-2-enoyl-ACP → NAD + 6-methyl-octanoyl-ACP in the cytosol. 6-methyl-trans-oct-2-enoyl-ACP:NAD+ oxidoreductase (A-specific) (EC 1.3.1.0), encoded by HNEAP_RS01950.
- Malonyl-acyl-carrierprotein- + 6-methyl-octanoyl-ACP → CO2 + ACP + 8-methyl-3-oxo-decanoyl-ACP in the cytosol. 6-methyl-octanoyl-ACP:malonyl-[acyl-carrier-protein] C-acyltransferase (decarboxylating) (EC 2.3.1.0), encoded by HNEAP_RS08985 and HNEAP_RS00305 and HNEAP_RS09560 and HNEAP_RS04780.
- NADPH + H+ + 8-methyl-3-oxo-decanoyl-ACP ⇌ NADP + 8-methyl-3-hydroxy-decanoyl-ACP in the cytosol. 8-methyl-3-oxo-decanoyl-ACP:NADP+ oxidoreductase (EC 1.1.1.0), encoded by HNEAP_RS09570 and HNEAP_RS08030.
- 8-methyl-3-hydroxy-decanoyl-ACP → H2O + 8-methyl-trans-dec-2-enoyl-ACP in the cytosol. 8-methyl-3-hydroxy-decanoyl-ACP hydro-lyase (EC 4.2.1.0), no gene assigned.
- NADH + H+ + 8-methyl-trans-dec-2-enoyl-ACP → NAD + 8-methyl-decanoyl-ACP in the cytosol. 8-methyl-trans-dec-2-enoyl-ACP:NAD+ oxidoreductase (A-specific) (EC 1.3.1.0), encoded by HNEAP_RS01950.
- Malonyl-acyl-carrierprotein- + 8-methyl-decanoyl-ACP → CO2 + ACP + 10-methyl-3-oxo-dodecanoyl-ACP in the cytosol. 8-methyl-decanoyl-ACP:malonyl-[acyl-carrier-protein] C-acyltransferase (decarboxylating) (EC 2.3.1.0), encoded by HNEAP_RS09560 and HNEAP_RS00305 and HNEAP_RS08985 and HNEAP_RS04780.
- NADPH + H+ + 10-methyl-3-oxo-dodecanoyl-ACP ⇌ NADP + 10-methyl-3-hydroxy-dodecanoyl-ACP in the cytosol. 10-methyl-3-oxo-dodecanoyl-ACP:NADP+ oxidoreductase (EC 1.1.1.0), encoded by HNEAP_RS09570 and HNEAP_RS08030.
- 10-methyl-3-hydroxy-dodecanoyl-ACP → H2O + 10-methyl-trans-dodec-2-enoyl-ACP in the cytosol. 10-methyl-3-hydroxy-dodecanoyl-ACP hydro-lyase (EC 4.2.1.0), no gene assigned.
- NADH + H+ + 10-methyl-trans-dodec-2-enoyl-ACP → NAD + 10-methyl-dodecanoyl-ACP in the cytosol. 10-methyl-trans-dodec-2-enoyl-ACP:NAD+ oxidoreductase (A-specific) (EC 1.3.1.0), encoded by HNEAP_RS01950.
- Malonyl-acyl-carrierprotein- + 10-methyl-dodecanoyl-ACP → CO2 + ACP + 12-methyl-3-oxo-tetra-decanoyl-ACP in the cytosol. 10-methyl-dodecanoyl-ACP:malonyl-[acyl-carrier-protein] C-acyltransferase (decarboxylating) (EC 2.3.1.0), encoded by HNEAP_RS09560 and HNEAP_RS00305 and HNEAP_RS08985 and HNEAP_RS04780.
- NADPH + H+ + 12-methyl-3-oxo-tetra-decanoyl-ACP ⇌ NADP + 12-methyl-3-hydroxy-tetra-decanoyl-ACP in the cytosol. 12-methyl-3-oxo-tetra-decanoyl-ACP:NADP+ oxidoreductase (EC 1.1.1.0), encoded by HNEAP_RS09570 and HNEAP_RS08030.
- 12-methyl-3-hydroxy-tetra-decanoyl-ACP → H2O + 12-methyl-trans-tetra-dec-2-enoyl-ACP in the cytosol. 12-methyl-3-hydroxy-tetra-decanoyl-ACP hydro-lyase (EC 4.2.1.0), no gene assigned.
- NADH + H+ + 12-methyl-trans-tetra-dec-2-enoyl-ACP → NAD + 12-methyl-tetra-decanoyl-ACP in the cytosol. 12-methyl-trans-tetra-dec-2-enoyl-ACP:NAD+ oxidoreductase (A-specific) (EC 1.3.1.0), encoded by HNEAP_RS01950.
- Malonyl-acyl-carrierprotein- + 12-methyl-tetra-decanoyl-ACP → CO2 + ACP + 14-methyl-3-oxo-hexa-decanoyl-ACP in the cytosol. 12-methyl-tetra-decanoyl-ACP:malonyl-[acyl-carrier-protein] C-acyltransferase (decarboxylating) (EC 2.3.1.0), encoded by HNEAP_RS09560 and HNEAP_RS00305 and HNEAP_RS08985 and HNEAP_RS04780.
- NADPH + H+ + 14-methyl-3-oxo-hexa-decanoyl-ACP ⇌ NADP + 14-methyl-3-hydroxy-hexa-decanoyl-ACP in the cytosol. 14-methyl-3-oxo-hexa-decanoyl-ACP:NADP+ oxidoreductase (EC 1.1.1.0), encoded by HNEAP_RS09570 and HNEAP_RS08030.
- 14-methyl-3-hydroxy-hexa-decanoyl-ACP → H2O + 14-methyl-trans-hexa-dec-2-enoyl-ACP in the cytosol. 14-methyl-3-hydroxy-hexa-decanoyl-ACP hydro-lyase (EC 4.2.1.0), no gene assigned.
- NADH + H+ + 14-methyl-trans-hexa-dec-2-enoyl-ACP → NAD + 14-methyl-hexa-decanoyl-ACP in the cytosol. 14-methyl-trans-hexa-dec-2-enoyl-ACP:NAD+ oxidoreductase (A-specific) (EC 1.3.1.0), encoded by HNEAP_RS01950.
- Citrate ⇌ Isocitrate in the cytosol. citrate hydroxymutase (EC 4.2.1.3), encoded by HNEAP_RS05350.
- H2O + Cyanate → Carbamate in the cytosol. carbamate hydro-lyase (EC 4.2.1.104), encoded by HNEAP_RS11040.
- → DNA replication in the cytosol. DNA replication, encoded by HNEAP_RS02955 and HNEAP_RS03890 and HNEAP_RS03690 and HNEAP_RS00125 and HNEAP_RS05110 and HNEAP_RS05625 and HNEAP_RS00785 and HNEAP_RS06180 and HNEAP_RS08220 and HNEAP_RS08720 and HNEAP_RS08240 and HNEAP_RS10395 and HNEAP_RS02300 and HNEAP_RS00020 and HNEAP_RS12350 and HNEAP_RS07290 and HNEAP_RS00775 and HNEAP_RS04055 and HNEAP_RS00030 and HNEAP_RS08675 and HNEAP_RS06715 and HNEAP_RS12045.
- Isopentenyldiphosphate + all-trans-Heptaprenyl diphosphate → PPi + H+ + Farnesylfarnesylgeraniol in the cytosol. rxn12008 (EC 2.5.1.-), encoded by HNEAP_RS00790.
- H2O + gly-asp-L ⇌ Glycine + L-Aspartate in the cytosol. aminopeptidase (EC 3.4.13.18), encoded by HNEAP_RS10700 or HNEAP_RS04905 or HNEAP_RS05200.
- H2O + Gly-Phe ⇌ Glycine + L-Phenylalanine in the cytosol. Gly-Phe aminopeptidase (EC 3.4.11.2), encoded by HNEAP_RS10700 or HNEAP_RS04905 or HNEAP_RS05200.
- H2O + L-alanylglycine ⇌ Glycine + L-Alanine in the cytosol. aminopeptidase (EC 3.4.13.18), encoded by HNEAP_RS10700 or HNEAP_RS04905 or HNEAP_RS05200.
- H2O + Gly-Tyr ⇌ Glycine + L-Tyrosine in the cytosol. Gly-Try aminopeptidase (EC 3.4.11.2), encoded by HNEAP_RS10700 or HNEAP_RS04905 or HNEAP_RS05200.
- H2O + Gly-Gln ⇌ Glycine + L-Glutamine in the cytosol. aminopeptidase (EC 3.4.13.18), encoded by HNEAP_RS10700 or HNEAP_RS04905 or HNEAP_RS05200.
- H2O + Gly-Cys ⇌ Glycine + L-Cysteine in the cytosol. Gly-Cys aminopeptidase (EC 3.4.11.2), encoded by HNEAP_RS10700 or HNEAP_RS04905 or HNEAP_RS05200.
- H2O + gly-glu-L ⇌ L-Glutamate + Glycine in the cytosol. methionyl aminopeptidase, encoded by HNEAP_RS10700 or HNEAP_RS04905 or HNEAP_RS05200.
- ATP + L-Glutamate + 10-Formyltetrahydrofolate → ADP + Phosphate + H+ + 10-Formyl-THF-L-glutamate in the cytosol. 10-Formyltetrahydrofolate:L-glutamate ligase (ADP-forming) (EC 6.3.2.12, 6.3.2.17), encoded by HNEAP_RS05820.
- H2O + ala-L-glu-L ⇌ L-Glutamate + L-Alanine in the cytosol. methionyl aminopeptidase, encoded by HNEAP_RS10700 or HNEAP_RS04905 or HNEAP_RS05200.
- 2-Oxoglutarate + 4-Hydroxy-L-glutamate ⇌ L-Glutamate + 4-Hydroxy-2-oxoglutarate in the cytosol. 4-Hydroxy-L-glutamate:2-oxoglutarate aminotransferase (EC 2.6.1.23), encoded by HNEAP_RS01755 and HNEAP_RS12320 and HNEAP_RS08530 and HNEAP_RS11870.
- L-Glutamate + H+ + L-3-Cyanoalanine → H2O + CO2 + gamma-Glutamyl-3-aminopropiononitrile in the cytosol. gamma-glutamyltranspeptidase family protein (EC 2.3.2.2), encoded by HNEAP_RS04205 and HNEAP_RS00130.
- H2O + ala-L-Thr-L ⇌ L-Alanine + L-Threonine in the cytosol. methionyl aminopeptidase, encoded by HNEAP_RS10700 or HNEAP_RS04905 or HNEAP_RS05200.
- H2O + Ala-Gln ⇌ L-Alanine + L-Glutamine in the cytosol. aminopeptidase (EC 3.4.13.18), encoded by HNEAP_RS10700 or HNEAP_RS04905 or HNEAP_RS05200.
- H2O + ala-L-asp-L ⇌ L-Alanine + L-Aspartate in the cytosol. aminopeptidase (EC 3.4.13.18), encoded by HNEAP_RS10700 or HNEAP_RS04905 or HNEAP_RS05200.
- H2O + Ala-His ⇌ L-Alanine + L-Histidine in the cytosol. aminopeptidase (EC 3.4.13.18), encoded by HNEAP_RS10700 or HNEAP_RS04905 or HNEAP_RS05200.
- H2O + H+ + met-L-ala-L ⇌ L-Alanine + L-Methionine in the cytosol. methionyl aminopeptidase, encoded by HNEAP_RS10700 or HNEAP_RS04905 or HNEAP_RS05200.
- H2O + Gly-Met ⇌ Glycine + L-Methionine in the cytosol. aminopeptidase (EC 3.4.13.18), encoded by HNEAP_RS10700 or HNEAP_RS04905 or HNEAP_RS05200.
- H2O + Gly-Leu ⇌ Glycine + L-Leucine in the cytosol. Gly-Leu aminopeptidase (EC 3.4.11.2), encoded by HNEAP_RS10700 or HNEAP_RS04905 or HNEAP_RS05200.
- H2O + gly-asn-L ⇌ Glycine + L-Asparagine in the cytosol. methionyl aminopeptidase, encoded by HNEAP_RS10700 or HNEAP_RS04905 or HNEAP_RS05200.
- S-Adenosyl-homocysteine + H+ + 5-Methyltetrahydropteroyltri-L-glutamate ⇌ S-Adenosyl-L-methionine + Tetrahydropteroyltri-L-glutamate in the cytosol. Methyltransferase (EC 2.1.1.-), encoded by HNEAP_RS03250.
- S-Adenosyl-L-methionine + Putrescine → CO2 + 5-Methylthioadenosine + Spermidine in the cytosol. Spermidine synthase, no gene assigned.
- H+ + 5-Methylthioadenosine + L-Homoserine → H2O + S-Adenosyl-L-methionine in the cytosol. S-Adenosyl-L-methionine hydrolase (EC 3.3.1.2), no gene assigned.
- NAD + TTP ⇌ NADP + H+ + dTDP in the cytosol. NAD kinase (dTTP) (EC 2.7.1.23), encoded by HNEAP_RS07385.
- H2O + gly-pro-L → Glycine + L-Proline in the cytosol. methionyl aminopeptidase, encoded by HNEAP_RS10700 or HNEAP_RS04905 or HNEAP_RS05200.
- O2 + 2 2-Methylbutyryl-CoA → 2 H2O + 2 Tiglyl-CoA in the cytosol. (S)-2-methylbutanoyl-CoA:oxygen 2,3-oxidoreductase (EC 1.3.99.2), encoded by HNEAP_RS11025.
- ATP + CoA + fa4 → PPi + AMP + fa4coa in the cytosol. FACOAL150(anteiso) (EC 6.2.1.3), encoded by HNEAP_RS04815 and HNEAP_RS09120.
- ATP + H2CO3 + AIR → ADP + Phosphate + H+ + 5'-Phosphoribosyl-4-carboxy-5-aminoimidazole in the cytosol. NCAIR synthetase and NCAIR mutase, encoded by HNEAP_RS01260 and HNEAP_RS01255.
- NADH + H+ + 14-methyl-trans-pentadec-2-enoyl-ACP → NAD + 14-methyl-pentadecanoyl-ACP in the cytosol. 14-methyl-trans-pentadec-2-enoyl-ACP:NAD+ oxidoreductase (A-specific) (EC 1.3.1.0), encoded by HNEAP_RS01950.
- H2O + AIR ⇌ 0.5 O2 + Phosphate + H+ + Glycolaldehyde + Toxopyrimidine in the cytosol. 4-amino-5-hydroxymethyl-2-methylpyrimidine synthetase, encoded by HNEAP_RS02510.
- Acetyl-CoA + Carboxybiotin-carboxyl-carrier protein → Malonyl-CoA + Holo-[carboxylase] in the cytosol. Acetyl-CoA:carbon-dioxide ligase (ADP-forming) (EC 6.4.1.2), encoded by HNEAP_RS05700 and HNEAP_RS05825.
- NADH + H+ + 10-methyl-trans-undec-2-enoyl-ACP → NAD + 10-methyl-undecanoyl-ACP in the cytosol. 10-methyl-trans-undec-2-enoyl-ACP:NAD+ oxidoreductase (A-specific) (EC 1.3.1.0), encoded by HNEAP_RS01950.
- Malonyl-acyl-carrierprotein- + 10-methyl-undecanoyl-ACP → CO2 + ACP + 12-methyl-3-oxo-tridecanoyl-ACP in the cytosol. 10-methyl-undecanoyl-ACP:malonyl-[acyl-carrier-protein] C-acyltransferase (decarboxylating) (EC 2.3.1.0), encoded by HNEAP_RS08985 and HNEAP_RS00305 and HNEAP_RS09560 and HNEAP_RS04780.
- NADPH + H+ + 12-methyl-3-oxo-tridecanoyl-ACP ⇌ NADP + 12-methyl-3-hydroxy-tridecanoyl-ACP in the cytosol. 12-methyl-3-oxo-tridecanoyl-ACP:NADP+ oxidoreductase (EC 1.1.1.0), encoded by HNEAP_RS08030 and HNEAP_RS09570.
- NADH + H+ + 6-methyl-trans-hept-2-enoyl-ACP → NAD + 6-methyl-heptanoyl-ACP in the cytosol. 6-methyl-trans-hept-2-enoyl-ACP:NAD+ oxidoreductase (A-specific) (EC 1.3.1.0), encoded by HNEAP_RS01950.
- Malonyl-acyl-carrierprotein- + 6-methyl-heptanoyl-ACP → CO2 + ACP + 8-methyl-3-oxo-nonanoyl-ACP in the cytosol. 6-methyl-heptanoyl-ACP:malonyl-[acyl-carrier-protein] C-acyltransferase (decarboxylating) (EC 2.3.1.0), encoded by HNEAP_RS08985 and HNEAP_RS00305 and HNEAP_RS09560 and HNEAP_RS04780.
- NADPH + H+ + 8-methyl-3-oxo-nonanoyl-ACP ⇌ NADP + 8-methyl-3-hydroxy-nonanoyl-ACP in the cytosol. 8-methyl-3-oxo-nonanoyl-ACP:NADP+ oxidoreductase (EC 1.1.1.0), encoded by HNEAP_RS08030 and HNEAP_RS09570.
- H+ + dATP + GMP ⇌ GDP + dADP in the cytosol. guanylate kinase (GMP:dATP), encoded by HNEAP_RS00175.
- → RNA transcription in the cytosol. RNA transcription, encoded by HNEAP_RS06955 and HNEAP_RS09975 and HNEAP_RS12025 and HNEAP_RS01570 and HNEAP_RS07355 and HNEAP_RS01725 and HNEAP_RS08450 and HNEAP_RS01575 and HNEAP_RS02295.
- O2 + 4 H+ + 4 Cytochrome c2+ ⇌ 2 H2O + 4 Cytochrome c3+ in the cytosol. Ferrocytochrome-c:oxygen oxidoreductase (EC 1.7.2.1, 1.9.3.1), encoded by HNEAP_RS11990 or HNEAP_RS09330 or HNEAP_RS11985 or HNEAP_RS09340 or (HNEAP_RS09345 and HNEAP_RS05620).
- H2O + NAD + Aminoacetaldehyde → NADH + Glycine + 2 H+ in the cytosol. aldehyde dehydrogenase (aminoacetaldehyde, NAD), encoded by HNEAP_RS11825.
- H2O + Ala-Leu → L-Alanine + L-Leucine in the cytosol. aminopeptidase (EC 3.4.13.18), encoded by HNEAP_RS10700 or HNEAP_RS04905 or HNEAP_RS05200.
- ATP + CoA + fa12 → PPi + AMP + fa12coa in the cytosol. FACOAL170(anteiso) (EC 6.2.1.3), encoded by HNEAP_RS04815 and HNEAP_RS09120.
- O2 + 2-Octaprenyl-6-methoxyphenol → H2O + 2-Octaprenyl-6-methoxy-1,4-benzoquinone in the cytosol. 2-octaprenyl-6-methoxyphenol hydroxylase, encoded by HNEAP_RS04515.
- → Protein biosynthesis in the cytosol. Protein biosynthesis, encoded by HNEAP_RS10075 and HNEAP_RS05450 and HNEAP_RS01645 and HNEAP_RS01720 and HNEAP_RS02360 and HNEAP_RS01560 and HNEAP_RS06250 and HNEAP_RS06615 and HNEAP_RS09605 and HNEAP_RS06255 and HNEAP_RS01680 and HNEAP_RS05295 and HNEAP_RS10945 and HNEAP_RS10370 and HNEAP_RS06900 and HNEAP_RS01715 and HNEAP_RS07815 and HNEAP_RS10215 and HNEAP_RS10210 and HNEAP_RS06610 and HNEAP_RS10065 and HNEAP_RS07285 and HNEAP_RS06920 and HNEAP_RS06930 and HNEAP_RS10180 and HNEAP_RS11125 and HNEAP_RS03455 and HNEAP_RS06600 and HNEAP_RS01630 and HNEAP_RS06925 and HNEAP_RS07335 and HNEAP_RS06625 and HNEAP_RS01695 and HNEAP_RS01585 and HNEAP_RS05705 and HNEAP_RS01660 and HNEAP_RS01555 and HNEAP_RS01610 and HNEAP_RS01635 and HNEAP_RS10660 and HNEAP_RS01670 and HNEAP_RS02100 and HNEAP_RS01655 and HNEAP_RS09970 and HNEAP_RS06260 and HNEAP_RS12030 and HNEAP_RS01650 and HNEAP_RS01305 and HNEAP_RS01600 and HNEAP_RS01580 and HNEAP_RS08685 and HNEAP_RS01675 and HNEAP_RS01690 and HNEAP_RS10055 and HNEAP_RS06605 and HNEAP_RS10520 and HNEAP_RS01665 and HNEAP_RS01615 and HNEAP_RS01710 and HNEAP_RS01310 and HNEAP_RS01605 and HNEAP_RS01565 and HNEAP_RS10175 and HNEAP_RS01700 and HNEAP_RS01620 and HNEAP_RS00515 and HNEAP_RS01730 and HNEAP_RS01770 and HNEAP_RS10415 and HNEAP_RS08995 and HNEAP_RS01640 and HNEAP_RS10060 and HNEAP_RS09985 and HNEAP_RS01685.
- H2O + Adenosine 3-5-bisphosphate → Phosphate + AMP in the cytosol. Adenosine 3',5'-bisphosphate 3'-phosphohydrolase (EC 3.1.3.7), encoded by HNEAP_RS07525 and HNEAP_RS02625.
- ALCTT ⇌ 2-Oxo-3-hydroxyisovalerate in the cytosol. 2-Acetolactate methylmutase (EC 5.4.99.3), encoded by HNEAP_RS09445.
- hexadecanoyl-acp + Malonyl-acyl-carrierprotein- → CO2 + ACP + 3-Oxooctodecanoyl-ACP in the cytosol. 3-Oxooctodecanoyl-ACP:malonyl-[acyl-carrier-protein] C-acyltransferase (decarboxylating) (EC 2.3.1.0), encoded by HNEAP_RS08985 and HNEAP_RS00305 and HNEAP_RS09560 and HNEAP_RS04780.
- NADPH + H+ + 3-Oxooctodecanoyl-ACP ⇌ NADP + 3-Hydroxyoctodecanoyl-ACP in the cytosol. 3-Hydroxyoctodecanoyl-ACP:NADP+ oxidoreductase (EC 1.1.1.0), encoded by HNEAP_RS08030 and HNEAP_RS09570.
- H2O + 5-Hydroxyisourate → CO2 + H+ + (R)-Allantoin in the cytosol. rxn04132, no gene assigned.
- D-mannose-6-phosphate ⇌ D-fructose-6-phosphate in the cytosol. D-mannose-6-phosphate aldose-ketose-isomerase (EC 5.3.1.8), encoded by HNEAP_RS02450.
- D-glucose-6-phosphate ⇌ D-fructose-6-phosphate in the cytosol. D-glucose-6-phosphate aldose-ketose-isomerase (EC 5.3.1.9), encoded by HNEAP_RS05010.
- ATP + CoA + fa1 → PPi + AMP + fa1coa in the cytosol. FACOAL140(ISO) (EC 6.2.1.3), encoded by HNEAP_RS04815 and HNEAP_RS09120.
- NADH + H+ + 4-methyl-trans-pent-2-enoyl-ACP → NAD + 4-methyl-pentanoyl-ACP in the cytosol. 4-methyl-trans-pent-2-enoyl-ACP:NAD+ oxidoreductase (A-specific) (EC 1.3.1.0), encoded by HNEAP_RS01950.
- Malonyl-acyl-carrierprotein- + 4-methyl-pentanoyl-ACP → CO2 + ACP + 6-methyl-3-oxo-heptanoyl-ACP in the cytosol. 4-methyl-pentanoyl-ACP:malonyl-[acyl-carrier-protein] C-acyltransferase (decarboxylating) (EC 2.3.1.0), encoded by HNEAP_RS09560 and HNEAP_RS00305 and HNEAP_RS08985 and HNEAP_RS04780.
- NADPH + H+ + 6-methyl-3-oxo-heptanoyl-ACP ⇌ NADP + 6-methyl-3-hydroxy-heptanoyl-ACP in the cytosol. 6-methyl-3-oxo-heptanoyl-ACP:NADP+ oxidoreductase (EC 1.1.1.0), encoded by HNEAP_RS08030 and HNEAP_RS09570.
- NADH + H+ + 12-methyl-trans-tridec-2-enoyl-ACP → NAD + 12-methyl-tridecanoyl-ACP in the cytosol. 12-methyl-trans-tridec-2-enoyl-ACP:NAD+ oxidoreductase (A-specific) (EC 1.3.1.0), encoded by HNEAP_RS01950.
- Malonyl-acyl-carrierprotein- + 12-methyl-tridecanoyl-ACP → CO2 + ACP + 14-methyl-3-oxo-pentadecanoyl-ACP in the cytosol. 12-methyl-tridecanoyl-ACP:malonyl-[acyl-carrier-protein] C-acyltransferase (decarboxylating) (EC 2.3.1.0), encoded by HNEAP_RS09560 and HNEAP_RS00305 and HNEAP_RS08985 and HNEAP_RS04780.
- NADPH + H+ + 14-methyl-3-oxo-pentadecanoyl-ACP ⇌ NADP + 14-methyl-3-hydroxy-pentadecanoyl-ACP in the cytosol. 14-methyl-3-oxo-pentadecanoyl-ACP:NADP+ oxidoreductase (EC 1.1.1.0), encoded by HNEAP_RS08030 and HNEAP_RS09570.
- H2O + Glycerone-phosphate → Phosphate + Glycerone in the cytosol. Glycerone phosphate phosphohydrolase (alkaline optimum) (EC 3.1.3.1, 3.1.3.2), encoded by HNEAP_RS01065.
- H+ + Glycerol-3-phosphate + Palmitoyl-CoA → CoA + 1-hexadecanoyl-sn-glycerol 3-phosphate in the cytosol. glycerol-3-phosphate: acyl-coa acyltransferase (16:0) (EC 2.3.1.15), encoded by HNEAP_RS08990 and HNEAP_RS09360.
- Palmitoyl-CoA + 1-hexadecanoyl-sn-glycerol 3-phosphate → CoA + 1,2-dihexadecanoyl-sn-glycerol 3-phosphate in the cytosol. palmitoyl-1-acylglycerol-3-phosphate O-acyltransferase (EC 2.3.1.51), encoded by HNEAP_RS10220 and HNEAP_RS05430.
- ATP + CoA + fa11 → PPi + AMP + fa11coa in the cytosol. FACOAL170(ISO) (EC 6.2.1.3), encoded by HNEAP_RS04815 and HNEAP_RS09120.
- ATP + CoA + fa3 → PPi + AMP + fa3coa in the cytosol. FACOAL150(ISO) (EC 6.2.1.3), encoded by HNEAP_RS04815 and HNEAP_RS09120.
- NAD + Dihydrolipoamide ⇌ NADH + H+ + Lipoamide in the cytosol. Dihydrolipoamide:NAD+ oxidoreductase (EC 1.8.1.4), encoded by HNEAP_RS07785.
- NADH + H+ + 8-methyl-trans-non-2-enoyl-ACP → NAD + 8-methyl-nonanoyl-ACP in the cytosol. 8-methyl-trans-non-2-enoyl-ACP:NAD+ oxidoreductase (A-specific) (EC 1.3.1.0), encoded by HNEAP_RS01950.
- Malonyl-acyl-carrierprotein- + 8-methyl-nonanoyl-ACP → CO2 + ACP + 10-methyl-3-oxo-undecanoyl-ACP in the cytosol. 8-methyl-nonanoyl-ACP:malonyl-[acyl-carrier-protein] C-acyltransferase (decarboxylating) (EC 2.3.1.0), encoded by HNEAP_RS09560 and HNEAP_RS00305 and HNEAP_RS08985 and HNEAP_RS04780.
- NADPH + H+ + 10-methyl-3-oxo-undecanoyl-ACP ⇌ NADP + 10-methyl-3-hydroxy-undecanoyl-ACP in the cytosol. 10-methyl-3-oxo-undecanoyl-ACP:NADP+ oxidoreductase (EC 1.1.1.0), encoded by HNEAP_RS08030 and HNEAP_RS09570.
- Phosphate + Glycogen ⇌ Glucose-1-phosphate + glycogen(n-1) in the cytosol. 1,4-alpha-glucan-branching enzyme, encoded by HNEAP_RS03145.
- H2O + 5-Hydroxyisourate → CO2 + H+ + Allantoin in the cytosol. rxn04133, no gene assigned.
- H2O + Acetamide → NH3 + Acetate in the cytosol. Acetamide amidohydrolase (EC 3.5.1.4), encoded by HNEAP_RS07975.
- NADP + Protein dithiol ⇌ NADPH + H+ + Protein disulfide in the cytosol. protein-dithiol:NADP+ oxidoreductase (EC 1.8.1.8), encoded by HNEAP_RS03385.
- H2O + Cystathionine → NH3 + Pyruvate + Homocysteine in the cytosol. Cystathionine L-homocysteine-lyase (deaminating) (EC 4.4.1.8), encoded by HNEAP_RS05415.
- TPP + ALCTT ⇌ Pyruvate + 2-Hydroxyethyl-ThPP in the cytosol. 2-Acetolactate pyruvate-lyase (carboxylating) (EC 2.2.1.6), encoded by HNEAP_RS09455 and HNEAP_RS09450.
- 2-Oxobutyrate + 2-Hydroxyethyl-ThPP ⇌ TPP + 2-Aceto-2-hydroxybutanoate in the cytosol. (S)-2-Aceto-2-hydroxybutanoate pyruvate-lyase (carboxylating) (EC 2.2.1.6), encoded by HNEAP_RS09455 and HNEAP_RS09450.
- NADH + H+ + trans-Octodec-2-enoyl-ACP → NAD + Octodecanoyl-ACP in the cytosol. trans-Octodec-2-enoyl-ACP:NAD+ oxidoreductase (A-specific) (EC 1.3.1.0), encoded by HNEAP_RS01950.
- O2 + 2 Isobutyryl-CoA → 2 H2O + 2 Methacrylyl-CoA in the cytosol. 2-Methylpropanoyl-CoA:oxygen 2,3-oxidoreductase (EC 1.3.99.2), encoded by HNEAP_RS11025.
- 2-Oxoglutarate + H+ + Isochorismate → CO2 + Pyruvate + SHCHC in the cytosol. menaquinone biosynthesis protein-related (EC 2.5.1.64, 4.1.1.71, 4.1.3.-), no gene assigned.
- NAD + 4-Hydroxy-benzylalcohol → NADH + H+ + p-Hydroxybenzaldehyde in the cytosol. 4-hydroxy-benzyl-alcohol dehydrogenase, no gene assigned.
- H2O + trdox + Peptide-L-methionine ⇌ trdrd + Peptide-L-methionine (R)-S-oxide in the cytosol. peptide-methionine:thioredoxin-disulfide S-oxidoreductase (EC 1.8.4.12), encoded by HNEAP_RS11330.
- H2O2 + trdrd → 2 H2O + trdox in the cytosol. hydrogen peroxide reductase (thioredoxin) (EC 1.11.1.-), encoded by HNEAP_RS11660 and HNEAP_RS11695 and HNEAP_RS01480.